# Pyruvate metabolism - Microbulbifer sp. CNSA002
KEGG pathway mcns00620
Organism: Microbulbifer sp. CNSA002 (Prokaryotes > Bacteria > other Gammaproteobacteria > Microbulbifer)
Derived from the reference map by orthology, which does not show that the pathway is active here.
Only part of this genome's gene assignments is listed here.
Class: Metabolism > Carbohydrate metabolism

## Pyruvate oxidation, pyruvate => acetyl-CoA (module M00307, complete in this genome)
1) Pyruvate + Thiamin diphosphate => 2-(alpha-Hydroxyethyl)thiamine diphosphate. Pyruvate + Thiamin diphosphate <=> 2-(alpha-Hydroxyethyl)thiamine diphosphate + CO2 (R00014, EC 1.2.4.1). Catalysed by pyruvate dehydrogenase E1 component: aceE (ACG1BZ_03755).
2) 2-(alpha-Hydroxyethyl)thiamine diphosphate + Enzyme N6-(lipoyl)lysine <=> [Dihydrolipoyllysine-residue acetyltransferase] S-acetyldihydrolipoyllysine + Thiamin diphosphate (R03270, EC 1.2.4.1). Catalysed by pyruvate dehydrogenase E1 component: aceE.
3) [Dihydrolipoyllysine-residue acetyltransferase] S-acetyldihydrolipoyllysine <=> Acetyl-CoA + Enzyme N6-(dihydrolipoyl)lysine. Acetyl-CoA + Enzyme N6-(dihydrolipoyl)lysine <=> CoA + [Dihydrolipoyllysine-residue acetyltransferase] S-acetyldihydrolipoyllysine (R02569, EC 2.3.1.12). Catalysed by pyruvate dehydrogenase E2 component (dihydrolipoyllysine-residue acetyltransferase): aceF (ACG1BZ_03760).
Alternative to steps 1-3: Pyruvate => Acetyl-CoA. Pyruvate + CoA + NAD+ <=> Acetyl-CoA + CO2 + NADH + H+ (R00209, EC 1.2.1.104). Catalysed by pyruvate dehydrogenase E1 component: aceE; dihydrolipoyl dehydrogenase: lpdA (ACG1BZ_17765); pyruvate dehydrogenase E2 component (dihydrolipoyllysine-residue acetyltransferase): aceF.
4) Enzyme N6-(dihydrolipoyl)lysine <=> Enzyme N6-(lipoyl)lysine. Enzyme N6-(dihydrolipoyl)lysine + NAD+ <=> Enzyme N6-(lipoyl)lysine + NADH + H+ (R07618, EC 1.8.1.4). Catalysed by dihydrolipoyl dehydrogenase: lpdA.

## Phosphate acetyltransferase-acetate kinase pathway, acetyl-CoA => acetate (module M00579, complete in this genome)
1) Acetyl-CoA <=> Acetyl phosphate. Acetyl-CoA + Orthophosphate <=> CoA + Acetyl phosphate (R00230, EC 2.3.1.8). Catalysed by phosphate acetyltransferase: pta (ACG1BZ_13430).
2) Acetyl phosphate <=> Acetate. ATP + Acetate <=> ADP + Acetyl phosphate (R00315, EC 2.7.2.1). Catalysed by acetate kinase: ACG1BZ_13425.

## CAM (Crassulacean acid metabolism), dark (module M00168, complete in this genome)
1) Phosphoenolpyruvate + CO2 => Oxaloacetate. Orthophosphate + Oxaloacetate <=> H2O + Phosphoenolpyruvate + CO2 (R00345, EC 4.1.1.31). Catalysed by phosphoenolpyruvate carboxylase: ppc (ACG1BZ_01900).
2) Oxaloacetate <=> (S)-Malate. (S)-Malate + NAD+ <=> Oxaloacetate + NADH + H+ (R00342, EC 1.1.1.37). Catalysed by malate dehydrogenase: ACG1BZ_13545.

## Further reactions
(S)-Malate <=> Pyruvate + CO2. (S)-Malate + NADP+ <=> Pyruvate + CO2 + NADPH + H+ (R00216, EC 1.1.1.40). Catalysed by malate dehydrogenase (oxaloacetate-decarboxylating)(NADP+): ACG1BZ_22725.
Pyruvate <=> Phosphoenolpyruvate. ATP + Pyruvate + H2O <=> AMP + Phosphoenolpyruvate + Orthophosphate (R00199, EC 2.7.9.2). Catalysed by pyruvate, water dikinase: ppsA (ACG1BZ_13465).
Phosphoenolpyruvate => Pyruvate. ATP + Pyruvate <=> ADP + Phosphoenolpyruvate (R00200, EC 2.7.1.40). Catalysed by pyruvate kinase: pyk (ACG1BZ_18450), pyk (ACG1BZ_22330).
Acetate <=> Acetyl adenylate. ATP + Acetate <=> Diphosphate + Acetyl adenylate (R00316, EC 6.2.1.1). Catalysed by acetyl-CoA synthetase: acs (ACG1BZ_01720).
Acetyl adenylate <=> Acetyl-CoA. Acetyl adenylate + CoA <=> AMP + Acetyl-CoA (R00236, EC 6.2.1.1). Catalysed by acetyl-CoA synthetase: acs.
Acetyl-CoA => Acetoacetyl-CoA. 2 Acetyl-CoA <=> CoA + Acetoacetyl-CoA (R00238, EC 2.3.1.9). Catalysed by acetyl-CoA C-acetyltransferase: ACG1BZ_18035, ACG1BZ_21510.
Acetyl-CoA => (S)-Malate. (S)-Malate + CoA <=> Acetyl-CoA + H2O + Glyoxylate (R00472, EC 2.3.3.9). Catalysed by malate synthase: ACG1BZ_13410.
(S)-Malate <=> Pyruvate. (S)-Malate + NAD+ <=> Pyruvate + CO2 + NADH + H+ (R00214, EC 1.1.1.38). Catalysed by malate dehydrogenase (oxaloacetate-decarboxylating): ACG1BZ_14355.
Pyruvate => Acetate. Pyruvate + Ubiquinone + H2O <=> Acetate + Ubiquinol + CO2 (R03145, EC 1.2.5.1). Catalysed by pyruvate dehydrogenase (quinone): ACG1BZ_15105.
Acetyl-CoA => Malonyl-CoA. ATP + Acetyl-CoA + HCO3- <=> ADP + Orthophosphate + Malonyl-CoA (R00742, EC 6.4.1.2). Catalysed by acetyl-CoA carboxylase, biotin carboxylase subunit: accC (ACG1BZ_02360); acetyl-CoA carboxylase carboxyl transferase subunit alpha: ACG1BZ_06320; acetyl-CoA carboxylase carboxyl transferase subunit beta: accD (ACG1BZ_06820); acetyl-CoA carboxylase biotin carboxyl carrier protein: accB (ACG1BZ_02365).
Acetyl-CoA => alpha-Isopropylmalate. alpha-Isopropylmalate + CoA <=> Acetyl-CoA + 3-Methyl-2-oxobutanoic acid + H2O (R01213, EC 2.3.3.13). Catalysed by 2-isopropylmalate synthase: ACG1BZ_03170.
Oxaloacetate <=> Phosphoenolpyruvate. ATP + Oxaloacetate <=> ADP + Phosphoenolpyruvate + CO2 (R00341, EC 4.1.1.49). Catalysed by phosphoenolpyruvate carboxykinase (ATP): ACG1BZ_22055.
Phosphoenolpyruvate => Pyruvate. Nucleoside triphosphate + Pyruvate <=> NDP + Phosphoenolpyruvate (R02320, EC 2.7.1.40). Catalysed by pyruvate kinase: pyk.
Oxaloacetate => Pyruvate. Oxaloacetate + 2 Sodium cation <=> Pyruvate + CO2 + 2 Sodium cation (R12212, EC 7.2.4.2). Catalysed by oxaloacetate decarboxylase (Na+ extruding) subunit alpha: oadA (ACG1BZ_07320); carboxybiotin decarboxylase: ACG1BZ_07325.
(S)-Malate <=> Fumarate. (S)-Malate <=> Fumarate + H2O (R01082, EC 4.2.1.2). Catalysed by fumarate hydratase, class I: ACG1BZ_05900; fumarate hydratase, class II: ACG1BZ_08020.
Ethanol <=> Acetaldehyde. Ethanol + NADP+ <=> Acetaldehyde + NADPH + H+ (R00746, EC 1.1.1.2). Catalysed by alcohol/geraniol dehydrogenase (NADP+): ACG1BZ_09080.
Acetaldehyde <=> Acetate. Acetaldehyde + NAD+ + H2O <=> Acetate + NADH + H+ (R00710, EC 1.2.1.3). Catalysed by aldehyde dehydrogenase (NAD+): ACG1BZ_05380, ACG1BZ_07180.
Ethanol <=> Acetaldehyde. Ethanol + NAD+ <=> Acetaldehyde + NADH + H+ (R00754, EC 1.1.1.1). Catalysed by S-(hydroxymethyl)glutathione dehydrogenase / alcohol dehydrogenase: ACG1BZ_12495, ACG1BZ_19950.
(R)-S-Lactoylglutathione => (R)-Lactate. (R)-S-Lactoylglutathione + H2O <=> Glutathione + (R)-Lactate (R01736, EC 3.1.2.6). Catalysed by hydroxyacylglutathione hydrolase: gloB (ACG1BZ_08245), ACG1BZ_20665.
(R)-S-Lactoylglutathione <=> Methylglyoxal. (R)-S-Lactoylglutathione <=> Glutathione + Methylglyoxal (R02530, EC 4.4.1.5). Catalysed by lactoylglutathione lyase: ACG1BZ_16035.

## Other genes on the map
ACG1BZ_21715: fumarylacetoacetate hydrolase family protein [K29029; EC 5.3.2.2]

## Modules complete in this genome
Phosphate acetyltransferase-acetate kinase pathway, acetyl-CoA => acetate (M00579)
CAM (Crassulacean acid metabolism), dark (M00168)
Pyruvate oxidation, pyruvate => acetyl-CoA (M00307)
